molybdenum cofactor biosynthesis in Adlercreutzia equolifaciens
Subsystem of 446660.0 (lanl/friendlyNets), a genome-scale metabolic model of Adlercreutzia equolifaciens. It holds 7 reactions and 6 genes.
The model file names no subsystems; reactions are grouped by the subsystem or pathway that their identifiers have in BiGG, VMH, KEGG or MetaCyc, so a group may be only a fragment of its pathway.

reaction | equation | compartment | EC | gene rule | PMID
rxn05619_c0: ATP phosphohydrolase (molybdate-importing) | Molybdate [extracellular space] + H2O [cytosol] + ATP [cytosol] -> Molybdate [cytosol] + ADP [cytosol] + Phosphate [cytosol] + H+ [cytosol] | several | 3.6.3.29, 3.A.1.8.- | WP_270356600.1 | -
rxn16583_c0: adenylyl-molybdopterin:molybdate molybdate transferase (AMP-forming) | 5'-O-{[({[(5aR,8R,9aR)-2-amino-4-oxo-6-sulfanyl-7-sulfido-3,5,5a,8,9a,10-hexahydro-4H-pyrano[3,2-g]pteridin-8-yl]methoxy}phosphinato)oxy]phosphinato}adenosine + H+ + Molybdate -> Mo-molybdopterin + H2O + AMP | cytosol | 2.10.1.1 | WP_270356239.1 | -
rxn45425_c0 | A(H2) + S-Adenosyl-L-methionine + GTP <-> 5'-Deoxyadenosine + an oxidized electron carrier + (8S)-3',8-cyclo-7,8-dihydroguanosine 5'-triphosphate + L-Methionine + H+ | cytosol | 4.1.99.22 | WP_270358475.1 | -
rxn45996_c0 | H2O + (8S)-3',8-cyclo-7,8-dihydroguanosine 5'-triphosphate <-> PPi + 8-amino-2,12,12-trihydroxy-4,4a,5a,6,9,10,11,11a,12,12a-decahydro-[1,3,2]dioxaphosphinino[4',5':5,6]pyrano[3,2-g]pteridine 2-oxide | cytosol | 4.6.1.17 | WP_114549470.1 | -
rxn41896_c0 | 8-amino-2,12,12-trihydroxy-4,4a,5a,6,9,10,11,11a,12,12a-decahydro-[1,3,2]dioxaphosphinino[4',5':5,6]pyrano[3,2-g]pteridine 2-oxide + 2 Thiocarboxylated-MPT-synthases + H2O <-> Molybdopterin + 2 C-terminal Gly-Gly residue + 4 H+ | cytosol | 2.8.1.12 | WP_022741059.1 | -
rxn24830_c0: thiocarboxylated molybdopterin synthase:cyclic pyranopterin monophosphate sulfurtransferase | 2 MPT-Synthases + Molybdopterin -> H2O + 8-amino-2,12,12-trihydroxy-4,4a,5a,6,9,10,11,11a,12,12a-decahydro-[1,3,2]dioxaphosphinino[4',5':5,6]pyrano[3,2-g]pteridine 2-oxide + 2 Thiocarboxylated-MPT-synthases | cytosol | 2.8.1.12 | WP_022741059.1 | -
rxn16574_c0: ATP:molybdopterin adenylyltransferase | ATP + Molybdopterin <-> PPi + 5'-O-{[({[(5aR,8R,9aR)-2-amino-4-oxo-6-sulfanyl-7-sulfido-3,5,5a,8,9a,10-hexahydro-4H-pyrano[3,2-g]pteridin-8-yl]methoxy}phosphinato)oxy]phosphinato}adenosine | cytosol | 2.7.7.75 | WP_022740400.1 | -